Glutamate metabolism in Escherichia coli str. K-12 substr. MG1655
Subsystem of m9-EX_glc__D_e:10.0-deletion_CraContext_Model (extrevaro/e-merlin), a genome-scale metabolic model of Escherichia coli str. K-12 substr. MG1655. It holds 6 reactions and 11 genes.
The model file names no subsystems; reactions are grouped by the subsystem or pathway that their identifiers have in BiGG, VMH, KEGG or MetaCyc, so a group may be only a fragment of its pathway.

1. Glutaminase, EC 1.4.1.13, 1.4.7.1, 3.5.1.2
   L-Glutamine + H2O => L-Glutamate + Ammonium  (periplasm)
   Genes: ansB

2. Glutamine synthetase, EC 6.3.1.2
   ATP C10H12N5O13P3 + L-Glutamate + Ammonium => ADP C10H12N5O10P2 + L-Glutamine + H+ + Phosphate  (cytosol)
   Genes: puuA or glnA

3. Glutaminase, EC 1.4.1.13, 1.4.7.1, 3.5.1.2
   L-Glutamine + H2O => L-Glutamate + Ammonium  (cytosol)
   Genes: glsA or glsB or pabB

4. Glutamate Decarboxylase, EC 4.1.1.15
   L-Glutamate + H+ => 4-Aminobutanoate + CO2  (cytosol)
   Genes: gadB or gadA

5. Glutamate dehydrogenase (NADP), EC 1.4.1.13, 1.4.1.3, 1.4.1.4
   L-Glutamate + H2O + NADP+ <=> 2-Oxoglutarate + H+ + NADPH + Ammonium  (cytosol)
   Genes: gdhA

6. Glutamate synthase (NADPH), EC 1.4.1.13
   2-Oxoglutarate + L-Glutamine + H+ + NADPH => 2 L-Glutamate + NADP+  (cytosol)
   Genes: gltB and gltD

Genes: puuA, glnA, gadB, gadA, gdhA, glsA, glsB, pabB, ansB, gltB, gltD